Valine, leucine and isoleucine biosynthesis in Brucella melitensis (strain M28)
Subsystem of Path2Models BMID000000142586, a genome-scale metabolic model of Brucella melitensis (strain M28). It holds 24 reactions and 13 genes.
The model assigns no subsystems; reactions are grouped by the KEGG pathway of their KEGG reaction, so a group may be only a fragment of its pathway. Arrows are two-way because the pipeline did not curate directions.

reaction | equation | compartment | EC | gene rule | PMID
MNXR15483_i: R03898 | H2O + citraconate(2-) <=> D-erythro-3-methylmalate(2-) | intracellular | 4.2.1.35 | BM28_A1896 or BM28_B0847 | -
MNXR14719_i: (2R,3S)-3-methylmalate:NAD+ oxidoreductase | NADH(2-) + CO(2) + 2-oxobutanoate <=> D-erythro-3-methylmalate(2-) + NAD(+) | intracellular | 1.1.1.85, 1.1.1.n5 | BM28_B0855 | -
MNXR3132_i: 3-Isopropylmalate:NAD+ oxidoreductase | H(+) + NADH(2-) + (2S)-2-isopropyl-3-oxosuccinate(2-) <=> NAD(+) + (2R,3S)-3-isopropylmalate(2-) | intracellular | 1.1.1.85 | BM28_B0855 | -
MNXR3133_i: 3-Isopropylmalate hydro-lyase | (2R,3S)-3-isopropylmalate(2-) <=> 2-isopropylmaleate(2-) + H2O | intracellular | 4.2.1.33 | BM28_A1896 or BM28_B0847 | -
MNXR3134_i: 2-Isopropylmalate hydro-lyase | (2S)-2-isopropylmalate(2-) <=> 2-isopropylmaleate(2-) + H2O | intracellular | 4.2.1.33 | BM28_A1896 or BM28_B0847 | -
MNXR5732_i: L-leucine:NAD+ oxidoreductase (deaminating) | H(+) + NADH(2-) + NH4(+) + 4-methyl-2-oxopentanoate <=> L-leucine zwitterion + H2O + NAD(+) | intracellular | 1.4.1.9 | BM28_B0637 | -
MNXR31792_i: L-Leucine:2-oxoglutarate aminotransferase | 4-methyl-2-oxopentanoate + L-glutamate <=> L-leucine zwitterion + 2-oxoglutarate | intracellular | 2.6.1.42, 2.6.1.6, 2.6.1.67 | BM28_B0637 | -
MNXR32586_i: L-Valine:2-oxoglutarate aminotransferase | 3-methyl-2-oxobutanoate + L-glutamate <=> L-valine zwitterion + 2-oxoglutarate | intracellular | 2.6.1.42, 2.6.1.6 | BM28_B0637 | -
MNXR31743_i: L-Isoleucine:2-oxoglutarate aminotransferase | 2-oxoglutarate + L-isoleucine zwitterion <=> (S)-3-methyl-2-oxovalerate + L-glutamate | intracellular | 2.6.1.42, 2.6.1.67 | BM28_B0637 | -
MNXR1536_i: (R)-2,3-Dihydroxy-3-methylpentanoate hydro-lyase | H2O + (S)-3-methyl-2-oxovalerate <=> (2R,3R)-2,3-dihydroxy-3-methylpentanoate | intracellular | 4.2.1.9 | BM28_A0103 or BM28_B0911 | -
MNXR15892_i: (R)-2,3-Dihydroxy-3-methylpentanoate:NADP+ oxidoreductase (isomerizing) | H(+) + (R)-3-hydroxy-3-methyl-2-oxopentanoate + NADPH <=> (2R,3R)-2,3-dihydroxy-3-methylpentanoate + NADP(+) | intracellular | 1.1.1.86 | BM28_A1391 | -
MNXR15675_i: (R)-2,3-Dihydroxy-3-methylbutanoate:NADP+ oxidoreductase (isomerizing) | H(+) + 3-hydroxy-3-methyl-2-oxobutanoate + NADPH <=> NADP(+) + 2,3-dihydroxy-3-methylbutanoate | intracellular | 1.1.1.86 | BM28_A1391 | -
MNXR1535_i: 2,3-Dihydroxy-3-methylbutanoate hydro-lyase | 2,3-dihydroxy-3-methylbutanoate <=> H2O + 3-methyl-2-oxobutanoate | intracellular | 4.2.1.9 | BM28_A0103 or BM28_B0911 | -
MNXR3135_i: acetyl-CoA:3-methyl-2-oxobutanoate C-acetyltransferase (thioester-hydrolysing, carboxymethyl-forming) | H2O + acetyl-CoA(4-) + 3-methyl-2-oxobutanoate <=> H(+) + CoA + (2S)-2-isopropylmalate(2-) | intracellular | 2.3.3.13, 4.1.3.12 | BM28_A0687 or BM28_A1574 | -
MNXR5342_i: L-Valine:pyruvate aminotransferase | 3-methyl-2-oxobutanoate + L-alanine zwitterion <=> L-valine zwitterion + pyruvate | intracellular | 2.6.1.66 | BM28_B0637 | -
MNXR385_i: pyruvate:2-oxobutanoate acetaldehydetransferase (decarboxylating) | H(+) + 2-oxobutanoate + pyruvate <=> (S)-2-hydroxy-2-ethyl-3-oxobutanoate + CO(2) | intracellular | 2.2.1.6, 4.1.3.18 | BM28_A1399 or BM28_A1400 or BM28_B0915 | -
MNXR15893_i: (S)-2-Aceto-2-hydroxybutanoate:NADP+ oxidoreductase (isomerizing) | (S)-2-hydroxy-2-ethyl-3-oxobutanoate <=> (R)-3-hydroxy-3-methyl-2-oxopentanoate | intracellular | 1.1.1.86, 5.4.99.3 | BM28_A1391 | -
MNXR392_i: pyruvate:pyruvate acetaldehydetransferase (decarboxylating) | H(+) + 2 pyruvate <=> CO(2) + 2-acetyllactate | intracellular | 2.2.1.6, 4.1.3.18 | BM28_A1399 or BM28_A1400 or BM28_B0915 | -
MNXR6714_i: 2-Acetolactate methylmutase | 3-hydroxy-3-methyl-2-oxobutanoate <=> 2-acetyllactate | intracellular | 1.1.1.86, 5.4.99.3 | BM28_A1391 | -
MNXR3962_i: R01652 | H(+) + (2S)-2-isopropyl-3-oxosuccinate(2-) <=> CO(2) + 4-methyl-2-oxopentanoate | intracellular | 1.1.1.85 | BM28_B0855 | -
MNXR14818_i: L-Valine:NAD+ oxidoreductase(deaminating) | H(+) + NADH(2-) + NH4(+) + 3-methyl-2-oxobutanoate <=> L-valine zwitterion + H2O + NAD(+) | intracellular | 1.4.1.23, 1.4.1.9 | BM28_B0637 | -
MNXR14982_i: L-Isoleucine:NAD+ oxidoreductase(deaminating) | H2O + L-isoleucine zwitterion + NAD(+) <=> H(+) + NADH(2-) + NH4(+) + (S)-3-methyl-2-oxovalerate | intracellular | 1.4.1.9 | BM28_B0637 | -
MNXR5058_i: L-threonine ammonia-lyase (2-oxobutanoate-forming) | NH4(+) + 2-oxobutanoate <=> L-threonine zwitterion | intracellular | 4.3.1.19 | BM28_A1061 | -
MNXR7636_i: (R)-2-Methylmalate hydro-lyase | H2O + citraconate(2-) <=> D-citramalate(2-) | intracellular | 4.2.1.35 | BM28_A1896 or BM28_B0847 | -

Genes: BM28_A1061, BM28_B0637, BM28_A1896, BM28_B0847, BM28_B0855, BM28_A1391, BM28_A0687, BM28_A1574, BM28_A0103, BM28_B0911, BM28_A1399, BM28_A1400, BM28_B0915